EMBL GEMs Staphylococcus pettenkoferi FDAARGOS 288: Galactose metabolism
Organism: Staphylococcus pettenkoferi FDAARGOS 288
3 reactions and 4 genes.
The model file names no subsystems; reactions are grouped by the subsystem or pathway that their identifiers have in BiGG, VMH, KEGG or MetaCyc, so a group may be only a fragment of its pathway.

1. 6-phospho-beta-galactosidase (6PGALSZ)
   H2O + Lactose-6-phosphate -> D-Glucose + D-Galactose 6-phosphate  (cytosol)
   Genes: WP_002471306.1

2. Galactose-6-phosphate isomerase (GAL6PI)
   D-Galactose 6-phosphate <-> D-Tagatose 6-phosphate  (cytosol)
   Genes: WP_002471312.1 and WP_088606377.1

3. Galactose 1 phosphate uridylyltransferase (GALT), EC 2.7.7.64
   Alpha-D-Galactose 1-phosphate + H+ + UTP <-> Diphosphate + UDPgalactose  (cytosol)
   Genes: WP_088606382.1